Fatty acid synthesis in Sarcina nov ERR2221248
Subsystem of AGORA2 Sarcina nov ERR2221248, a genome-scale metabolic model of Sarcina nov ERR2221248, version 2.01. It holds 87 reactions and 8 genes.

1. 3-oxoacyl-[acyl-carrier-protein] synthase (n-C10:0), EC 2.3.1.41
   proton + Malonyl-[acyl-carrier protein] + Octanoyl-ACP (n-C8:0ACP) → 3-Oxodecanoyl-[acyl-carrier protein] + acyl carrier protein + Carbon dioxide  (cytosol)
   Genes: ERR2221248.contigs.RAST.CDS.2776 and ERR2221248.contigs.RAST.CDS.2779

2. 3-oxoacyl-[acyl-carrier-protein] reductase (n-C10:0), EC 1.1.1.100
   3-Oxodecanoyl-[acyl-carrier protein] + proton + Nicotinamide adenine dinucleotide phosphate - reduced ⇌ (R)-3-Hydroxydecanoyl-[acyl-carrier protein] + Nicotinamide adenine dinucleotide phosphate  (cytosol)
   Genes: ERR2221248.contigs.RAST.CDS.2778 or ERR2221248.contigs.RAST.CDS.2303 or ERR2221248.contigs.RAST.CDS.2566

3. 10-methyl-undecanoyl-ACPmalonyl-[acyl-carrier-protein] C-acyltransferase (decarboxylating), EC 2.3.1.41
   10-methyl-undecanoyl-ACP + proton + Malonyl-[acyl-carrier protein] → 12-methyl-3-oxo-tridecanoyl-ACP + acyl carrier protein + Carbon dioxide  (cytosol)
   Genes: ERR2221248.contigs.RAST.CDS.2776 and ERR2221248.contigs.RAST.CDS.2779

4. 12-methyl-3-oxo-tridecanoyl-ACPNADP+ oxidoreductase, EC 1.1.1.100
   12-methyl-3-oxo-tridecanoyl-ACP + proton + Nicotinamide adenine dinucleotide phosphate - reduced ⇌ 12-methyl-3-hydroxy-tridecanoyl-ACP + Nicotinamide adenine dinucleotide phosphate  (cytosol)
   Genes: ERR2221248.contigs.RAST.CDS.2778 or ERR2221248.contigs.RAST.CDS.2566 or ERR2221248.contigs.RAST.CDS.2303

5. 3-oxoacyl-[acyl-carrier-protein] synthase (n-C12:0), EC 2.3.1.41
   Decanoyl-ACP (n-C10:0ACP) + proton + Malonyl-[acyl-carrier protein] → 3-Oxododecanoyl-[acyl-carrier protein] + acyl carrier protein + Carbon dioxide  (cytosol)
   Genes: ERR2221248.contigs.RAST.CDS.2779 and ERR2221248.contigs.RAST.CDS.2776

6. 3-oxoacyl-[acyl-carrier-protein] reductase (n-C12:0), EC 1.1.1.100
   3-Oxododecanoyl-[acyl-carrier protein] + proton + Nicotinamide adenine dinucleotide phosphate - reduced ⇌ (R)-3-Hydroxydodecanoyl-[acyl-carrier protein] + Nicotinamide adenine dinucleotide phosphate  (cytosol)
   Genes: ERR2221248.contigs.RAST.CDS.2778 or ERR2221248.contigs.RAST.CDS.2566 or ERR2221248.contigs.RAST.CDS.2303

7. 12-methyl-tridecanoyl-ACPmalonyl-[acyl-carrier-protein] C-acyltransferase (decarboxylating), EC 2.3.1.41
   12-methyl-tridecanoyl-ACP + proton + Malonyl-[acyl-carrier protein] → 14-methyl-3-oxo-pentadecanoyl-ACP + acyl carrier protein + Carbon dioxide  (cytosol)
   Genes: ERR2221248.contigs.RAST.CDS.2779 and ERR2221248.contigs.RAST.CDS.2776

8. 14-methyl-3-oxo-pentadecanoyl-ACPNADP+ oxidoreductase, EC 1.1.1.100
   14-methyl-3-oxo-pentadecanoyl-ACP + proton + Nicotinamide adenine dinucleotide phosphate - reduced ⇌ 14-methyl-3-hydroxy-pentadecanoyl-ACP + Nicotinamide adenine dinucleotide phosphate  (cytosol)
   Genes: ERR2221248.contigs.RAST.CDS.2778 or ERR2221248.contigs.RAST.CDS.2303 or ERR2221248.contigs.RAST.CDS.2566

9. 3-oxoacyl-[acyl-carrier-protein] synthase (n-C14:0), EC 2.3.1.41
   Dodecanoyl-ACP (n-C12:0ACP) + proton + Malonyl-[acyl-carrier protein] → 3-Oxotetradecanoyl-[acyl-carrier protein] + acyl carrier protein + Carbon dioxide  (cytosol)
   Genes: ERR2221248.contigs.RAST.CDS.2776 and ERR2221248.contigs.RAST.CDS.2779

10. 3-oxoacyl-[acyl-carrier-protein] reductase (n-C14:0), EC 1.1.1.100
   3-Oxotetradecanoyl-[acyl-carrier protein] + proton + Nicotinamide adenine dinucleotide phosphate - reduced ⇌ (R)-3-Hydroxytetradecanoyl-[acyl-carrier protein] + Nicotinamide adenine dinucleotide phosphate  (cytosol)
   Genes: ERR2221248.contigs.RAST.CDS.2778 or ERR2221248.contigs.RAST.CDS.2566 or ERR2221248.contigs.RAST.CDS.2303

11. 3-oxoacyl-[acyl-carrier-protein] synthase (n-C16:0), EC 2.3.1.41
   proton + Malonyl-[acyl-carrier protein] + Myristoyl-ACP (n-C14:0ACP) → 3-Oxohexadecanoyl-[acyl-carrier protein] + acyl carrier protein + Carbon dioxide  (cytosol)
   Genes: ERR2221248.contigs.RAST.CDS.2776 and ERR2221248.contigs.RAST.CDS.2779

12. 3-oxoacyl-[acyl-carrier-protein] reductase (n-C16:0), EC 1.1.1.100
   3-Oxohexadecanoyl-[acyl-carrier protein] + proton + Nicotinamide adenine dinucleotide phosphate - reduced ⇌ R-3-hydroxypalmitoyl-[acyl-carrier protein] + Nicotinamide adenine dinucleotide phosphate  (cytosol)
   Genes: ERR2221248.contigs.RAST.CDS.2778 or ERR2221248.contigs.RAST.CDS.2303 or ERR2221248.contigs.RAST.CDS.2566

13. 3-oxoacyl-[acyl-carrier-protein] synthase (n-C18:0), EC 2.3.1.41
   proton + Malonyl-[acyl-carrier protein] + Palmitoyl-ACP (n-C16:0ACP) → 3-Oxooctadecanoyl-[acyl-carrier protein] + acyl carrier protein + Carbon dioxide  (cytosol)
   Genes: ERR2221248.contigs.RAST.CDS.2776 and ERR2221248.contigs.RAST.CDS.2779

14. 3-oxoacyl-[acyl-carrier-protein] reductase (n-C18:0), EC 1.1.1.100
   3-Oxooctadecanoyl-[acyl-carrier protein] + proton + Nicotinamide adenine dinucleotide phosphate - reduced ⇌ (R)-3-Hydroxyoctadecanoyl-[acyl-carrier protein] + Nicotinamide adenine dinucleotide phosphate  (cytosol)
   Genes: ERR2221248.contigs.RAST.CDS.2778 or ERR2221248.contigs.RAST.CDS.2566 or ERR2221248.contigs.RAST.CDS.2303

15. 2-methylpropionyl-ACPmalonyl-[acyl-carrier-protein] C-acyltransferase (decarboxylating), EC 2.3.1.41
   2-methylpropionyl-ACP,isobutyryl-ACP + proton + Malonyl-[acyl-carrier protein] → 4-methyl-3-oxo-pentanoyl-ACP + acyl carrier protein + Carbon dioxide  (cytosol)
   Genes: ERR2221248.contigs.RAST.CDS.2776 and ERR2221248.contigs.RAST.CDS.2779

16. 4-methyl-3-oxo-pentanoyl-ACPNADP+ oxidoreductase, EC 1.1.1.100
   4-methyl-3-oxo-pentanoyl-ACP + proton + Nicotinamide adenine dinucleotide phosphate - reduced ⇌ 4-methyl-3-hydroxy-pentanoyl-ACP + Nicotinamide adenine dinucleotide phosphate  (cytosol)
   Genes: ERR2221248.contigs.RAST.CDS.2778 or ERR2221248.contigs.RAST.CDS.2303 or ERR2221248.contigs.RAST.CDS.2566

17. 3-methylbutanoyl-ACPmalonyl-[acyl-carrier-protein] C-acyltransferase (decarboxylating), EC 2.3.1.41
   3-methylbutanoyl-ACP,isovaleryl-ACP + proton + Malonyl-[acyl-carrier protein] → 5-methyl-3-oxo-hexanoyl-ACP + acyl carrier protein + Carbon dioxide  (cytosol)
   Genes: ERR2221248.contigs.RAST.CDS.2779 and ERR2221248.contigs.RAST.CDS.2776

18. 5-methyl-3-oxo-hexanoyl-ACPNADP+ oxidoreductase, EC 1.1.1.100
   5-methyl-3-oxo-hexanoyl-ACP + proton + Nicotinamide adenine dinucleotide phosphate - reduced ⇌ 5-methyl-3-hydroxy-hexanoyl-ACP + Nicotinamide adenine dinucleotide phosphate  (cytosol)
   Genes: ERR2221248.contigs.RAST.CDS.2778 or ERR2221248.contigs.RAST.CDS.2566 or ERR2221248.contigs.RAST.CDS.2303

19. 5-methyl-3-hydroxy-hexanoyl-ACP hydro-lyase, EC 4.2.1.59
   5-methyl-3-hydroxy-hexanoyl-ACP → 5-methyl-trans-hex-2-enoyl-ACP + Water  (cytosol)

20. 5mthex2eACP[c][e]:nad[c]P+ oxidoreductase (A-specific), EC 1.3.1.10
   5-methyl-trans-hex-2-enoyl-ACP + proton + Nicotinamide adenine dinucleotide phosphate - reduced → 5-methyl-hexanoyl-ACP + Nicotinamide adenine dinucleotide phosphate  (cytosol)

21. 5-methyl-hexanoyl-ACPmalonyl-[acyl-carrier-protein] C-acyltransferase (decarboxylating), EC 2.3.1.41
   5-methyl-hexanoyl-ACP + proton + Malonyl-[acyl-carrier protein] → 7-methyl-3-oxo-octanoyl-ACP + acyl carrier protein + Carbon dioxide  (cytosol)
   Genes: ERR2221248.contigs.RAST.CDS.2779 and ERR2221248.contigs.RAST.CDS.2776

22. 7-methyl-3-oxo-octanoyl-ACPNADP+ oxidoreductase, EC 1.1.1.100
   7-methyl-3-oxo-octanoyl-ACP + proton + Nicotinamide adenine dinucleotide phosphate - reduced ⇌ 7-methyl-3-hydroxy-octanoyl-ACP + Nicotinamide adenine dinucleotide phosphate  (cytosol)
   Genes: ERR2221248.contigs.RAST.CDS.2566 or ERR2221248.contigs.RAST.CDS.2303 or ERR2221248.contigs.RAST.CDS.2778

23. 7-methyl-3-hydroxy-octanoyl-ACP hydro-lyase, EC 4.2.1.59
   7-methyl-3-hydroxy-octanoyl-ACP → 7-methyl-trans-oct-2-enoyl-ACP + Water  (cytosol)

24. 7mtoct2eACP[c][e]:nad[c]P+ oxidoreductase (A-specific), EC 1.3.1.10
   7-methyl-trans-oct-2-enoyl-ACP + proton + Nicotinamide adenine dinucleotide phosphate - reduced → 7-methyl-octanoyl-ACP + Nicotinamide adenine dinucleotide phosphate  (cytosol)

25. 7-methyl-octanoyl-ACPmalonyl-[acyl-carrier-protein] C-acyltransferase (decarboxylating), EC 2.3.1.41
   7-methyl-octanoyl-ACP + proton + Malonyl-[acyl-carrier protein] → 9-methyl-3-oxo-decanoyl-ACP + acyl carrier protein + Carbon dioxide  (cytosol)
   Genes: ERR2221248.contigs.RAST.CDS.2776 and ERR2221248.contigs.RAST.CDS.2779

26. 9-methyl-3-oxo-decanoyl-ACPNADP+ oxidoreductase, EC 1.1.1.100
   9-methyl-3-oxo-decanoyl-ACP + proton + Nicotinamide adenine dinucleotide phosphate - reduced ⇌ 9-methyl-3-hydroxy-decanoyl-ACP + Nicotinamide adenine dinucleotide phosphate  (cytosol)
   Genes: ERR2221248.contigs.RAST.CDS.2303 or ERR2221248.contigs.RAST.CDS.2566 or ERR2221248.contigs.RAST.CDS.2778

27. 9-methyl-3-hydroxy-decanoyl-ACP hydro-lyase, EC 4.2.1.59
   9-methyl-3-hydroxy-decanoyl-ACP → 9-methyl-trans-dec-2-enoyl-ACP + Water  (cytosol)

28. 9-methyl-trans-dec-2-enoyl-ACPNAD+ oxidoreductase (A-specific), EC 1.3.1.9
   9-methyl-trans-dec-2-enoyl-ACP + proton + Nicotinamide adenine dinucleotide - reduced → 9-methyl-decanoyl-ACP + Nicotinamide adenine dinucleotide  (cytosol)

29. 9-methyl-decanoyl-ACPmalonyl-[acyl-carrier-protein] C-acyltransferase (decarboxylating), EC 2.3.1.41
   9-methyl-decanoyl-ACP + proton + Malonyl-[acyl-carrier protein] → 11-methyl-3-oxo-dodecanoyl-ACP + acyl carrier protein + Carbon dioxide  (cytosol)
   Genes: ERR2221248.contigs.RAST.CDS.2779 and ERR2221248.contigs.RAST.CDS.2776

30. 11-methyl-3-oxo-dodecanoyl-ACPNADP+ oxidoreductase, EC 1.1.1.100
   11-methyl-3-oxo-dodecanoyl-ACP + proton + Nicotinamide adenine dinucleotide phosphate - reduced ⇌ 11-methyl-3-hydroxy-dodecanoyl-ACP + Nicotinamide adenine dinucleotide phosphate  (cytosol)
   Genes: ERR2221248.contigs.RAST.CDS.2778 or ERR2221248.contigs.RAST.CDS.2566 or ERR2221248.contigs.RAST.CDS.2303

31. 11-methyl-3-hydroxy-dodecanoyl-ACP hydro-lyase, EC 4.2.1.59
   11-methyl-3-hydroxy-dodecanoyl-ACP → 11-methyl-trans-dodec-2-enoyl-ACP + Water  (cytosol)

32. 11-methyl-trans-dodec-2-enoyl-ACPNAD+ oxidoreductase (A-specific), EC 1.3.1.9
   11-methyl-trans-dodec-2-enoyl-ACP + proton + Nicotinamide adenine dinucleotide - reduced → 11-methyl-dodecanoyl-ACP + Nicotinamide adenine dinucleotide  (cytosol)

33. 11-methyl-dodecanoyl-ACPmalonyl-[acyl-carrier-protein] C-acyltransferase (decarboxylating), EC 2.3.1.41
   11-methyl-dodecanoyl-ACP + proton + Malonyl-[acyl-carrier protein] → 13-methyl-3-oxo-tetra-decanoyl-ACP + acyl carrier protein + Carbon dioxide  (cytosol)
   Genes: ERR2221248.contigs.RAST.CDS.2776 and ERR2221248.contigs.RAST.CDS.2779

34. 13-methyl-3-oxo-tetra-decanoyl-ACPNADP+ oxidoreductase, EC 1.1.1.100
   13-methyl-3-oxo-tetra-decanoyl-ACP + proton + Nicotinamide adenine dinucleotide phosphate - reduced ⇌ 13-methyl-3-hydroxy-tetra-decanoyl-ACP + Nicotinamide adenine dinucleotide phosphate  (cytosol)
   Genes: ERR2221248.contigs.RAST.CDS.2566 or ERR2221248.contigs.RAST.CDS.2303 or ERR2221248.contigs.RAST.CDS.2778

35. 13-methyl-3-hydroxy-tetra-decanoyl-ACP hydro-lyase, EC 4.2.1.59
   13-methyl-3-hydroxy-tetra-decanoyl-ACP → 13-methyl-trans-tetra-dec-2-enoyl-ACP + Water  (cytosol)

36. 13-methyl-trans-tetra-dec-2-enoyl-ACPNAD+ oxidoreductase (A-specific), EC 1.3.1.9
   13-methyl-trans-tetra-dec-2-enoyl-ACP + proton + Nicotinamide adenine dinucleotide - reduced → 13-methyl-tetra-decanoyl-ACP + Nicotinamide adenine dinucleotide  (cytosol)

37. 13-methyl-tetra-decanoyl-ACPmalonyl-[acyl-carrier-protein] C-acyltransferase (decarboxylating), EC 2.3.1.41
   13-methyl-tetra-decanoyl-ACP + proton + Malonyl-[acyl-carrier protein] → 15-methyl-3-oxo-hexa-decanoyl-ACP + acyl carrier protein + Carbon dioxide  (cytosol)
   Genes: ERR2221248.contigs.RAST.CDS.2776 and ERR2221248.contigs.RAST.CDS.2779

38. 15-methyl-3-oxo-hexa-decanoyl-ACPNADP+ oxidoreductase, EC 1.1.1.100
   15-methyl-3-oxo-hexa-decanoyl-ACP + proton + Nicotinamide adenine dinucleotide phosphate - reduced ⇌ 15-methyl-3-hydroxy-hexa-decanoyl-ACP + Nicotinamide adenine dinucleotide phosphate  (cytosol)
   Genes: ERR2221248.contigs.RAST.CDS.2566 or ERR2221248.contigs.RAST.CDS.2303 or ERR2221248.contigs.RAST.CDS.2778

39. 15-methyl-3-hydroxy-hexa-decanoyl-ACP hydro-lyase, EC 4.2.1.59
   15-methyl-3-hydroxy-hexa-decanoyl-ACP → 15-methyl-trans-hexa-dec-2-enoyl-ACP + Water  (cytosol)

40. 15mtpalm2eACP[c][e]:nad[c]P+ oxidoreductase (A-specific), EC 1.3.1.10
   15-methyl-trans-hexa-dec-2-enoyl-ACP + proton + Nicotinamide adenine dinucleotide phosphate - reduced → 15-methyl-hexa-decanoyl-ACP + Nicotinamide adenine dinucleotide phosphate  (cytosol)

41. 4-methyl-3-oxo-hexanoyl-ACPmalonyl-[acyl-carrier-protein] C-acyltransferase (decarboxylating), EC 2.3.1.41
   2-methylbutanoyl-ACP,2-methylbutyryl-ACP + proton + Malonyl-[acyl-carrier protein] → 4-methyl-3-oxo-hexanoyl-ACP + acyl carrier protein + Carbon dioxide  (cytosol)
   Genes: ERR2221248.contigs.RAST.CDS.2779 and ERR2221248.contigs.RAST.CDS.2776

42. 4-methyl-3-oxo-hexanoyl-ACPNADP+ oxidoreductase, EC 1.1.1.100
   4-methyl-3-oxo-hexanoyl-ACP + proton + Nicotinamide adenine dinucleotide phosphate - reduced ⇌ 4-methyl-3-hydroxy-hexanoyl-ACP + Nicotinamide adenine dinucleotide phosphate  (cytosol)
   Genes: ERR2221248.contigs.RAST.CDS.2778 or ERR2221248.contigs.RAST.CDS.2303 or ERR2221248.contigs.RAST.CDS.2566

43. 4-methyl-3-hydroxy-hexanoyl-ACP hydro-lyase, EC 4.2.1.59
   4-methyl-3-hydroxy-hexanoyl-ACP → 4-methyl-trans-hex-2-enoyl-ACP + Water  (cytosol)

44. 4mthex2eACP[c][e]:nad[c]P+ oxidoreductase (A-specific), EC 1.3.1.10
   4-methyl-trans-hex-2-enoyl-ACP + proton + Nicotinamide adenine dinucleotide phosphate - reduced → 4-methyl-hexanoyl-ACP + Nicotinamide adenine dinucleotide phosphate  (cytosol)

45. 4-methyl-hexanoyl-ACPmalonyl-[acyl-carrier-protein] C-acyltransferase (decarboxylating), EC 2.3.1.41
   4-methyl-hexanoyl-ACP + proton + Malonyl-[acyl-carrier protein] → 6-methyl-3-oxo-octanoyl-ACP + acyl carrier protein + Carbon dioxide  (cytosol)
   Genes: ERR2221248.contigs.RAST.CDS.2779 and ERR2221248.contigs.RAST.CDS.2776

46. 6-methyl-3-oxo-octanoyl-ACPNADP+ oxidoreductase, EC 1.1.1.100
   6-methyl-3-oxo-octanoyl-ACP + proton + Nicotinamide adenine dinucleotide phosphate - reduced ⇌ 6-methyl-3-hydroxy-octanoyl-ACP + Nicotinamide adenine dinucleotide phosphate  (cytosol)
   Genes: ERR2221248.contigs.RAST.CDS.2778 or ERR2221248.contigs.RAST.CDS.2566 or ERR2221248.contigs.RAST.CDS.2303

47. 6-methyl-3-hydroxy-octanoyl-ACP hydro-lyase, EC 4.2.1.59
   6-methyl-3-hydroxy-octanoyl-ACP → 6-methyl-trans-oct-2-enoyl-ACP + Water  (cytosol)

48. 6-methyl-trans-oct-2-enoyl-ACPNAD+ oxidoreductase (A-specific), EC 1.3.1.9
   6-methyl-trans-oct-2-enoyl-ACP + proton + Nicotinamide adenine dinucleotide - reduced → 6-methyl-octanoyl-ACP + Nicotinamide adenine dinucleotide  (cytosol)

49. 6-methyl-octanoyl-ACPmalonyl-[acyl-carrier-protein] C-acyltransferase (decarboxylating), EC 2.3.1.41
   6-methyl-octanoyl-ACP + proton + Malonyl-[acyl-carrier protein] → 8-methyl-3-oxo-decanoyl-ACP + acyl carrier protein + Carbon dioxide  (cytosol)
   Genes: ERR2221248.contigs.RAST.CDS.2776 and ERR2221248.contigs.RAST.CDS.2779

50. 8-methyl-3-oxo-decanoyl-ACPNADP+ oxidoreductase, EC 1.1.1.100
   8-methyl-3-oxo-decanoyl-ACP + proton + Nicotinamide adenine dinucleotide phosphate - reduced ⇌ 8-methyl-3-hydroxy-decanoyl-ACP + Nicotinamide adenine dinucleotide phosphate  (cytosol)
   Genes: ERR2221248.contigs.RAST.CDS.2303 or ERR2221248.contigs.RAST.CDS.2566 or ERR2221248.contigs.RAST.CDS.2778

51. 8-methyl-3-hydroxy-decanoyl-ACP hydro-lyase, EC 4.2.1.59
   8-methyl-3-hydroxy-decanoyl-ACP → 8-methyl-trans-dec-2-enoyl-ACP + Water  (cytosol)

52. 8-methyl-trans-dec-2-enoyl-ACPNAD+ oxidoreductase (A-specific), EC 1.3.1.9
   8-methyl-trans-dec-2-enoyl-ACP + proton + Nicotinamide adenine dinucleotide - reduced → 8-methyl-decanoyl-ACP + Nicotinamide adenine dinucleotide  (cytosol)

53. 8-methyl-decanoyl-ACPmalonyl-[acyl-carrier-protein] C-acyltransferase (decarboxylating), EC 2.3.1.41
   8-methyl-decanoyl-ACP + proton + Malonyl-[acyl-carrier protein] → 10-methyl-3-oxo-dodecanoyl-ACP + acyl carrier protein + Carbon dioxide  (cytosol)
   Genes: ERR2221248.contigs.RAST.CDS.2776 and ERR2221248.contigs.RAST.CDS.2779

54. 10-methyl-3-oxo-dodecanoyl-ACPNADP+ oxidoreductase, EC 1.1.1.100
   10-methyl-3-oxo-dodecanoyl-ACP + proton + Nicotinamide adenine dinucleotide phosphate - reduced ⇌ 10-methyl-3-hydroxy-dodecanoyl-ACP + Nicotinamide adenine dinucleotide phosphate  (cytosol)
   Genes: ERR2221248.contigs.RAST.CDS.2778 or ERR2221248.contigs.RAST.CDS.2303 or ERR2221248.contigs.RAST.CDS.2566

55. 10-methyl-3-hydroxy-dodecanoyl-ACP hydro-lyase, EC 4.2.1.59
   10-methyl-3-hydroxy-dodecanoyl-ACP → 10-methyl-trans-dodec-2-enoyl-ACP + Water  (cytosol)

56. 10mtddec2eACP[c][e]:nad[c]P+ oxidoreductase (A-specific), EC 1.3.1.10
   10-methyl-trans-dodec-2-enoyl-ACP + proton + Nicotinamide adenine dinucleotide phosphate - reduced → 10-methyl-dodecanoyl-ACP + Nicotinamide adenine dinucleotide phosphate  (cytosol)

57. 10-methyl-dodecanoyl-ACPmalonyl-[acyl-carrier-protein] C-acyltransferase (decarboxylating), EC 2.3.1.41
   10-methyl-dodecanoyl-ACP + proton + Malonyl-[acyl-carrier protein] → 12-methyl-3-oxo-tetra-decanoyl-ACP + acyl carrier protein + Carbon dioxide  (cytosol)
   Genes: ERR2221248.contigs.RAST.CDS.2776 and ERR2221248.contigs.RAST.CDS.2779

58. 12-methyl-3-oxo-tetra-decanoyl-ACPNADP+ oxidoreductase, EC 1.1.1.100
   12-methyl-3-oxo-tetra-decanoyl-ACP + proton + Nicotinamide adenine dinucleotide phosphate - reduced ⇌ 12-methyl-3-hydroxy-tetra-decanoyl-ACP + Nicotinamide adenine dinucleotide phosphate  (cytosol)
   Genes: ERR2221248.contigs.RAST.CDS.2303 or ERR2221248.contigs.RAST.CDS.2566 or ERR2221248.contigs.RAST.CDS.2778

59. 12-methyl-3-hydroxy-tetra-decanoyl-ACP hydro-lyase, EC 4.2.1.59
   12-methyl-3-hydroxy-tetra-decanoyl-ACP → 12-methyl-trans-tetra-dec-2-enoyl-ACP + Water  (cytosol)

60. 12-methyl-trans-tetra-dec-2-enoyl-ACPNAD+ oxidoreductase (A-specific), EC 1.3.1.9
   12-methyl-trans-tetra-dec-2-enoyl-ACP + proton + Nicotinamide adenine dinucleotide - reduced → 12-methyl-tetra-decanoyl-ACP + Nicotinamide adenine dinucleotide  (cytosol)

61. 12-methyl-tetra-decanoyl-ACPmalonyl-[acyl-carrier-protein] C-acyltransferase (decarboxylating), EC 2.3.1.41
   12-methyl-tetra-decanoyl-ACP + proton + Malonyl-[acyl-carrier protein] → 14-methyl-3-oxo-hexa-decanoyl-ACP + acyl carrier protein + Carbon dioxide  (cytosol)
   Genes: ERR2221248.contigs.RAST.CDS.2779 and ERR2221248.contigs.RAST.CDS.2776

62. 14-methyl-3-oxo-hexa-decanoyl-ACPNADP+ oxidoreductase, EC 1.1.1.100
   14-methyl-3-oxo-hexa-decanoyl-ACP + proton + Nicotinamide adenine dinucleotide phosphate - reduced ⇌ 14-methyl-3-hydroxy-hexa-decanoyl-ACP + Nicotinamide adenine dinucleotide phosphate  (cytosol)
   Genes: ERR2221248.contigs.RAST.CDS.2566 or ERR2221248.contigs.RAST.CDS.2303 or ERR2221248.contigs.RAST.CDS.2778

63. 14-methyl-3-hydroxy-hexa-decanoyl-ACP hydro-lyase, EC 4.2.1.59
   14-methyl-3-hydroxy-hexa-decanoyl-ACP → 14-methyl-trans-hexa-dec-2-enoyl-ACP + Water  (cytosol)

64. 14mtpalm2eACP[c][e]:nad[c]P+ oxidoreductase (A-specific), EC 1.3.1.10
   14-methyl-trans-hexa-dec-2-enoyl-ACP + proton + Nicotinamide adenine dinucleotide phosphate - reduced → 14-methyl-hexa-decanoyl-ACP + Nicotinamide adenine dinucleotide phosphate  (cytosol)

65. 4-methyl-pentanoyl-ACPmalonyl-[acyl-carrier-protein] C-acyltransferase (decarboxylating), EC 2.3.1.41
   4-methyl-pentanoyl-ACP + proton + Malonyl-[acyl-carrier protein] → 6-methyl-3-oxo-heptanoyl-ACP + acyl carrier protein + Carbon dioxide  (cytosol)
   Genes: ERR2221248.contigs.RAST.CDS.2776 and ERR2221248.contigs.RAST.CDS.2779

66. 6-methyl-3-oxo-heptanoyl-ACPNADP+ oxidoreductase, EC 1.1.1.100
   6-methyl-3-oxo-heptanoyl-ACP + proton + Nicotinamide adenine dinucleotide phosphate - reduced ⇌ 6-methyl-3-hydroxy-heptanoyl-ACP + Nicotinamide adenine dinucleotide phosphate  (cytosol)
   Genes: ERR2221248.contigs.RAST.CDS.2566 or ERR2221248.contigs.RAST.CDS.2303 or ERR2221248.contigs.RAST.CDS.2778

67. 3-oxoacyl-[acyl-carrier-protein] synthase (n-C6:0), EC 2.3.1.41
   Butyryl-ACP (n-C4:0ACP) + proton + Malonyl-[acyl-carrier protein] → 3-Oxohexanoyl-[acyl-carrier protein] + acyl carrier protein + Carbon dioxide  (cytosol)
   Genes: ERR2221248.contigs.RAST.CDS.2779 and ERR2221248.contigs.RAST.CDS.2776

68. 3-oxoacyl-[acyl-carrier-protein] reductase (n-C6:0), EC 1.1.1.100
   3-Oxohexanoyl-[acyl-carrier protein] + proton + Nicotinamide adenine dinucleotide phosphate - reduced ⇌ (R)-3-Hydroxyhexanoyl-[acyl-carrier protein] + Nicotinamide adenine dinucleotide phosphate  (cytosol)
   Genes: ERR2221248.contigs.RAST.CDS.2303 or ERR2221248.contigs.RAST.CDS.2566 or ERR2221248.contigs.RAST.CDS.2778

69. 6-methyl-heptanoyl-ACPmalonyl-[acyl-carrier-protein] C-acyltransferase (decarboxylating), EC 2.3.1.41
   6-methyl-heptanoyl-ACP + proton + Malonyl-[acyl-carrier protein] → 8-methyl-3-oxo-nonanoyl-ACP + acyl carrier protein + Carbon dioxide  (cytosol)
   Genes: ERR2221248.contigs.RAST.CDS.2779 and ERR2221248.contigs.RAST.CDS.2776

70. 8-methyl-3-oxo-nonanoyl-ACPNADP+ oxidoreductase, EC 1.1.1.100
   8-methyl-3-oxo-nonanoyl-ACP + proton + Nicotinamide adenine dinucleotide phosphate - reduced ⇌ 8-methyl-3-hydroxy-nonanoyl-ACP + Nicotinamide adenine dinucleotide phosphate  (cytosol)
   Genes: ERR2221248.contigs.RAST.CDS.2778 or ERR2221248.contigs.RAST.CDS.2566 or ERR2221248.contigs.RAST.CDS.2303

71. 3-oxoacyl-[acyl-carrier-protein] synthase (n-C8:0), EC 2.3.1.41
   proton + Hexanoyl-ACP (n-C6:0ACP) + Malonyl-[acyl-carrier protein] → 3-Oxooctanoyl-[acyl-carrier protein] + acyl carrier protein + Carbon dioxide  (cytosol)
   Genes: ERR2221248.contigs.RAST.CDS.2776 and ERR2221248.contigs.RAST.CDS.2779

72. 3-oxoacyl-[acyl-carrier-protein] reductase (n-C8:0), EC 1.1.1.100
   3-Oxooctanoyl-[acyl-carrier protein] + proton + Nicotinamide adenine dinucleotide phosphate - reduced ⇌ (R)-3-Hydroxyoctanoyl-[acyl-carrier protein] + Nicotinamide adenine dinucleotide phosphate  (cytosol)
   Genes: ERR2221248.contigs.RAST.CDS.2778 or ERR2221248.contigs.RAST.CDS.2566 or ERR2221248.contigs.RAST.CDS.2303

73. 8-methyl-nonanoyl-ACPmalonyl-[acyl-carrier-protein] C-acyltransferase (decarboxylating), EC 2.3.1.41
   8-methyl-nonanoyl-ACP + proton + Malonyl-[acyl-carrier protein] → 10-methyl-3-oxo-undecanoyl-ACP + acyl carrier protein + Carbon dioxide  (cytosol)
   Genes: ERR2221248.contigs.RAST.CDS.2776 and ERR2221248.contigs.RAST.CDS.2779

74. 10-methyl-3-oxo-undecanoyl-ACPNADP+ oxidoreductase, EC 1.1.1.100
   10-methyl-3-oxo-undecanoyl-ACP + proton + Nicotinamide adenine dinucleotide phosphate - reduced ⇌ 10-methyl-3-hydroxy-undecanoyl-ACP + Nicotinamide adenine dinucleotide phosphate  (cytosol)
   Genes: ERR2221248.contigs.RAST.CDS.2778 or ERR2221248.contigs.RAST.CDS.2566 or ERR2221248.contigs.RAST.CDS.2303

75. 3-hydroxyacyl-CoA ((R)-3-hydroxybutanoyl-CoA), EC 4.2.1.55
   (R)-3-hydroxybutanoyl-CoA(4-) ⇌ crotonoyl-CoA(4-) + Water  (cytosol)
   Genes: ERR2221248.contigs.RAST.CDS.1626 or ERR2221248.contigs.RAST.CDS.608

76. 3-hydroxyacyl-CoA dehydrogenase (acetoacetyl-CoA), EC 1.1.1.35
   Acetoacetyl-CoA + proton + Nicotinamide adenine dinucleotide - reduced ⇌ (S)-3-hydroxybutanoyl-CoA(4-) + Nicotinamide adenine dinucleotide  (cytosol)
   Genes: unknown gene and ERR2221248.contigs.RAST.CDS.612

77. 3-hydroxyacyl-CoA dehydrogenase (3-oxohexanoyl-CoA), EC 1.1.1.35
   3-Oxohexanoyl-CoA + proton + Nicotinamide adenine dinucleotide - reduced ⇌ (S)-3-Hydroxyhexanoyl-CoA + Nicotinamide adenine dinucleotide  (cytosol)
   Genes: ERR2221248.contigs.RAST.CDS.612 and unknown gene

78. 3-hydroxyacyl-CoA dehydrogenase (3-oxooctanoyl-CoA), EC 1.1.1.35
   3-Oxooctanoyl-CoA + proton + Nicotinamide adenine dinucleotide - reduced ⇌ (S)-3-Hydroxyoctanoyl-CoA + Nicotinamide adenine dinucleotide  (cytosol)
   Genes: unknown gene and ERR2221248.contigs.RAST.CDS.612

79. 3-hydroxyacyl-CoA dehydrogenase (3-oxodecanoyl-CoA), EC 1.1.1.35
   3-Oxodecanoyl-CoA + proton + Nicotinamide adenine dinucleotide - reduced ⇌ (S)-3-Hydroxydecanoyl-CoA + Nicotinamide adenine dinucleotide  (cytosol)
   Genes: unknown gene and ERR2221248.contigs.RAST.CDS.612

80. 3-hydroxyacyl-CoA dehydrogenase (3-oxododecanoyl-CoA), EC 1.1.1.35
   3-Oxododecanoyl-CoA + proton + Nicotinamide adenine dinucleotide - reduced ⇌ (S)-3-Hydroxydodecanoyl-CoA + Nicotinamide adenine dinucleotide  (cytosol)
   Genes: unknown gene and ERR2221248.contigs.RAST.CDS.612

81. 3-hydroxyacyl-CoA dehydrogenase (3-oxotetradecanoyl-CoA), EC 1.1.1.35
   3-Oxotetradecanoyl-CoA + proton + Nicotinamide adenine dinucleotide - reduced ⇌ (S)-3-Hydroxytetradecanoyl-CoA + Nicotinamide adenine dinucleotide  (cytosol)
   Genes: ERR2221248.contigs.RAST.CDS.612 and unknown gene

82. 3-hydroxyacyl-CoA dehydrogenase (3-oxohexadecanoyl-CoA), EC 1.1.1.35
   3-oxopalmitoyl-CoA(4-) + proton + Nicotinamide adenine dinucleotide - reduced ⇌ (S)-3-Hydroxyhexadecanoyl-CoA + Nicotinamide adenine dinucleotide  (cytosol)
   Genes: ERR2221248.contigs.RAST.CDS.612 and unknown gene

83. 3-hydroxyacyl-CoA dehydrogenase (2-Methylacetoacetyl-CoA), EC 1.1.1.35
   (2S,3S)-3-hydroxy-2-methylbutanoyl-CoA(4-) + Nicotinamide adenine dinucleotide ⇌ 2-methylacetoacetyl-CoA(4-) + proton + Nicotinamide adenine dinucleotide - reduced  (cytosol)
   Genes: ERR2221248.contigs.RAST.CDS.612 and unknown gene

84. 3-hydroxyadipyl-CoA dehydrogenase (NADH), EC 1.1.1.35
   (3S)-3-Hydroxyadipyl-CoA + Nicotinamide adenine dinucleotide → proton + Nicotinamide adenine dinucleotide - reduced + 3-Oxoadipyl-CoA  (cytosol)
   Genes: unknown gene and ERR2221248.contigs.RAST.CDS.612

85. beta-ketoacyl-ACP synthase, EC 2.3.1.41
   Acetyl-ACP + proton + Malonyl-[acyl-carrier protein] → acyl carrier protein + Acetoacetyl-ACP + Carbon dioxide  (cytosol)
   Genes: ERR2221248.contigs.RAST.CDS.2776 and ERR2221248.contigs.RAST.CDS.2779

86. 3-oxoacyl-[acyl-carrier-protein] reductase (n-C4:0), EC 1.1.1.100
   Acetoacetyl-ACP + proton + Nicotinamide adenine dinucleotide phosphate - reduced ⇌ (3R)-3-Hydroxyacyl-[acyl-carrier protein] + Nicotinamide adenine dinucleotide phosphate  (cytosol)
   Genes: ERR2221248.contigs.RAST.CDS.2778 or ERR2221248.contigs.RAST.CDS.2303 or ERR2221248.contigs.RAST.CDS.2566

87. Fatty acid biosynthesis (n-C18:0)
   Acetoacetyl-ACP + 23 proton + 7 Malonyl-[acyl-carrier protein] + 16 Nicotinamide adenine dinucleotide phosphate - reduced → 7 acyl carrier protein + 7 Carbon dioxide + 8 Water + 16 Nicotinamide adenine dinucleotide phosphate + Octadecanoyl-ACP (n-C18:0ACP)  (cytosol)